Isoquinoline alkaloid biosynthesis in Desulforudis audaxviator (strain MP104C)
Subsystem of Path2Models BMID000000141655, a genome-scale metabolic model of Desulforudis audaxviator (strain MP104C). It holds 2 reactions and 3 genes.
The model assigns no subsystems; reactions are grouped by the KEGG pathway of their KEGG reaction, so a group may be only a fragment of its pathway. Arrows are two-way because the pipeline did not curate directions.

1. L-tyrosine:2-oxoglutarate aminotransferase (MNXR32524_i), EC 2.6.1.1, 2.6.1.5, 2.6.1.57, 2.6.1.9
   2-oxoglutarate + L-tyrosine zwitterion <-> 3-(4-hydroxyphenyl)pyruvate + L-glutamate  (intracellular)
   Genes: Daud_1602 or Daud_1184 or Daud_1626
   KEGG R00734

2. L-Tyrosine:oxygen oxidoreductase (deaminating) (MNXR14134_i), EC 1.4.3.2
   H(+) + H2O + dioxygen + L-tyrosine zwitterion <-> H(+) + NH4(+) + 3-(4-hydroxyphenyl)pyruvate + hydrogen peroxide  (intracellular)
   Genes: Daud_1184 or Daud_1602 or Daud_1626
   KEGG R00729

Genes: Daud_1602, Daud_1184, Daud_1626